Cardiolipin Biosynthesis CL(18:1(9Z)/18:0/20:5(5Z,8Z,11Z,14Z,17Z)/20:3(11Z,14Z,17Z)) (SMP0291978)

Organism: Mus musculus
Category: Metabolite Pathway / Metabolic

Summary
Cardiolipin (CL) is an important component of the inner mitochondrial membrane where it constitutes about 20% of the total lipid composition. It is essential for the optimal function of numerous enzymes that are involved in mitochondrial energy metabolism (Wikipedia). Cardiolipin biosynthesis occurs mainly in the mitochondria, but there also exists an alternative synthesis route for CDP-diacylglycerol that takes place in the endoplasmic reticulum. This second route may supplement this pathway. All membrane-localized enzymes are coloured dark green in the image. First, dihydroxyacetone phosphate (or glycerone phosphate) from glycolysis is used by the cytosolic enzyme glycerol-3-phosphate dehydrogenase [NAD(+)] to synthesize sn-glycerol 3-phosphate. Second, the mitochondrial outer membrane enzyme glycerol-3-phosphate acyltransferase esterifies an acyl-group to the sn-1 position of sn-glycerol 3-phosphate to form 1-acyl-sn-glycerol 3-phosphate (lysophosphatidic acid or LPA). Third, the enzyme 1-acyl-sn-glycerol-3-phosphate acyltransferase converts LPA into phosphatidic acid (PA or 1,2-diacyl-sn-glycerol 3-phosphate) by esterifying an acyl-group to the sn-2 position of the glycerol backbone. PA is then transferred to the inner mitochondrial membrane to continue cardiolipin synthesis. Fourth, magnesium-dependent phosphatidate cytidylyltransferase catalyzes the conversion of PA into CDP-diacylglycerol. Fifth, CDP-diacylglycerol--glycerol-3-phosphate 3-phosphatidyltransferase synthesizes phosphatidylglycerophosphate (PGP). Sixth, phosphatidylglycerophosphatase and protein-tyrosine phosphatase dephosphorylates PGP to form phosphatidylglycerol (PG). Last, cardiolipin synthase catalyzes the synthesis of cardiolipin by transferring a phosphatidyl group from a second CDP-diacylglycerol to PG. It requires a divalent metal cation cofactor.

Proteins
Glycerol-3-phosphate dehydrogenase [NAD(+)], cytoplasmic (Gpd1, P13707); Glycerol-3-phosphate dehydrogenase [NAD(+)], cytoplasmic (Gpd1, Q5DTS5); 1-Acyl-sn-glycerol-3-phosphate acyltransferase epsilon (Agpat5, Q9D1E8); 1-acyl-sn-glycerol-3-phosphate acyltransferase epsilon (Agpat5, Q8CGN6); Phosphatidate cytidylyltransferase 2 (Cds2, Q99L43); Phosphatidate cytidylyltransferase 2 (Cds2, Q6NSU1); CDP-diacylglycerol--glycerol-3-phosphate 3-phosphatidyltransferase, mitochondrial (Pgs1, Q8BHF7); CDP-diacylglycerol--glycerol-3-phosphate 3-phosphatidyltransferase, mitochondrial (Pgs1, Q8R4R7); Phosphatidylglycerophosphatase and protein-tyrosine phosphatase 1 (Ptpmt1, Q66GT5); Phosphatidylglycerophosphatase and protein-tyrosine phosphatase 1 (Ptpmt1, Q9D622); Glycerol-3-phosphate acyltransferase; Cardiolipin synthase

Genes in the diagram
Gpam, Crls1

Metabolites
CDP-DG(18:1(9Z)/18:0); Coenzyme A; Cytidine monophosphate; Cytidine triphosphate; Dihydroxyacetone phosphate; Glycerol 3-phosphate; Hydrogen Ion; LysoPA(18:1(9Z)/0:0); NAD; NADH; Oleoyl-CoA; PA(18:1(9Z)/18:0); PG(16:0/16:0); PGP(18:1(9Z)/18:0); Phosphate; Pyrophosphate; Stearoyl-CoA; Water

Reactions among these elements
1. Dihydroxyacetone phosphate + NADH => Glycerol 3-phosphate + NAD; enzyme: Glycerol-3-phosphate dehydrogenase [NAD(+)], cytoplasmic (Gpd1)
2. Oleoyl-CoA + Glycerol 3-phosphate => Coenzyme A + LysoPA(18:1(9Z)/0:0); enzyme: Glycerol-3-phosphate acyltransferase (Gpam), glycerol-3-phosphate acyltransferase
3. LysoPA(18:1(9Z)/0:0) + Stearoyl-CoA => PA(18:1(9Z)/18:0) + Coenzyme A; enzyme: 1-Acyl-sn-glycerol-3-phosphate acyltransferase epsilon (Agpat5)
4. Cytidine triphosphate + PA(18:1(9Z)/18:0) => Pyrophosphate + CDP-DG(18:1(9Z)/18:0); enzyme: Phosphatidate cytidylyltransferase 2 (Cds2)
5. CDP-DG(18:1(9Z)/18:0) + Glycerol 3-phosphate => PGP(18:1(9Z)/18:0) + Cytidine monophosphate; enzyme: CDP-diacylglycerol--glycerol-3-phosphate 3-phosphatidyltransferase, mitochondrial (Pgs1)

References
PMID 3027100, PMID 3755721, PMID 3015943, PMID 1721057, PMID 16682971, PMID 16141072